Pathway: Efferocytosis - Ralstonia pseudosolanacearum RS 476
KEGG pathway rpu04148
Organism: Ralstonia pseudosolanacearum RS 476 (Prokaryotes > Bacteria > Betaproteobacteria > Ralstonia)
Projected from a reference pathway through KEGG orthologs, so not all of it need apply to this organism.
Only part of this genome's gene assignments is listed here.
Class: Cellular Processes > Transport and catabolism

## Genes
  petA (CDC45_14935): ubiquinol-cytochrome c reductase iron-sulfur subunit [K00411; EC 7.1.1.8]
  CDC45_00800: arginase [K01476; EC 3.5.3.1]
